Recycling of Peptidoglycan Amino Acids|Protein degradation in an organism or community that the file does not name
Subsystem of AAA027L06Balanced (celawson87/reverseEcology), a genome-scale metabolic model of an organism or community that the file does not name. It holds 18 reactions and 4 genes.

1. aminopeptidase
   H2O + ala-L-Thr-L <=> L-Threonine + L-Alanine  (cytoplasm)
   Genes: kb|g.236160.CDS.226 or kb|g.236160.CDS.517 or (kb|g.236160.CDS.19 or kb|g.236160.CDS.1105)

2. aminopeptidase
   H2O + ala-L-glu-L <=> L-Alanine + L-Glutamate  (cytoplasm)
   Genes: kb|g.236160.CDS.226 or kb|g.236160.CDS.517 or (kb|g.236160.CDS.19 or kb|g.236160.CDS.1105)

3. aminopeptidase
   H2O + gly-glu-L <=> Glycine + L-Glutamate  (cytoplasm)
   Genes: kb|g.236160.CDS.226 or kb|g.236160.CDS.517 or (kb|g.236160.CDS.19 or kb|g.236160.CDS.1105)

4. aminopeptidase, EC 3.4.13.18
   H2O + gly-asp-L <=> Glycine + L-Aspartate  (cytoplasm)
   Genes: kb|g.236160.CDS.226 or kb|g.236160.CDS.517 or (kb|g.236160.CDS.19 or kb|g.236160.CDS.1105)

5. Gly-Cys aminopeptidase, EC 3.4.11.2
   H2O + Gly-Cys <=> Glycine + L-Cysteine  (cytoplasm)
   Genes: kb|g.236160.CDS.226 or kb|g.236160.CDS.517 or (kb|g.236160.CDS.19 or kb|g.236160.CDS.1105)

6. aminopeptidase
   H2O + gly-asn-L <=> Glycine + L-Asparagine  (cytoplasm)
   Genes: kb|g.236160.CDS.226 or kb|g.236160.CDS.517 or (kb|g.236160.CDS.19 or kb|g.236160.CDS.1105)

7. Gly-Leu aminopeptidase, EC 3.4.11.2
   H2O + Gly-Leu <=> Glycine + L-Leucine  (cytoplasm)
   Genes: kb|g.236160.CDS.226 or kb|g.236160.CDS.517 or (kb|g.236160.CDS.19 or kb|g.236160.CDS.1105)

8. aminopeptidase, EC 3.4.13.18
   H2O + L-alanylglycine <=> Glycine + L-Alanine  (cytoplasm)
   Genes: kb|g.236160.CDS.226 or kb|g.236160.CDS.517 or (kb|g.236160.CDS.19 or kb|g.236160.CDS.1105)

9. membrane alanyl aminopeptidase, EC 3.4.11.2, 3.4.11.1, 3.4.11.23, 3.4.13.3
   H2O + Cys-Gly <=> Glycine + L-Cysteine  (cytoplasm)
   Genes: kb|g.236160.CDS.226 or kb|g.236160.CDS.517 or (kb|g.236160.CDS.19 or kb|g.236160.CDS.1105)

10. aminopeptidase, EC 3.4.13.18
   H2O + Gly-Gln <=> Glycine + L-Glutamine  (cytoplasm)
   Genes: kb|g.236160.CDS.226 or kb|g.236160.CDS.517 or (kb|g.236160.CDS.19 or kb|g.236160.CDS.1105)

11. Gly-Phe aminopeptidase, EC 3.4.11.2
   H2O + Gly-Phe <=> Glycine + L-Phenylalanine  (cytoplasm)
   Genes: kb|g.236160.CDS.226 or kb|g.236160.CDS.517 or (kb|g.236160.CDS.19 or kb|g.236160.CDS.1105)

12. Gly-Try aminopeptidase, EC 3.4.11.2
   H2O + Gly-Tyr <=> Glycine + L-Tyrosine  (cytoplasm)
   Genes: kb|g.236160.CDS.226 or kb|g.236160.CDS.517 or (kb|g.236160.CDS.19 or kb|g.236160.CDS.1105)

13. aminopeptidase, EC 3.4.13.18
   H2O + Gly-Met <=> Glycine + L-Methionine  (cytoplasm)
   Genes: kb|g.236160.CDS.226 or kb|g.236160.CDS.517 or (kb|g.236160.CDS.19 or kb|g.236160.CDS.1105)

14. aminopeptidase, EC 3.4.13.18
   H2O + Ala-Gln <=> L-Alanine + L-Glutamine  (cytoplasm)
   Genes: kb|g.236160.CDS.226 or kb|g.236160.CDS.517 or (kb|g.236160.CDS.19 or kb|g.236160.CDS.1105)

15. aminopeptidase, EC 3.4.13.18
   H2O + ala-L-asp-L <=> L-Alanine + L-Aspartate  (cytoplasm)
   Genes: kb|g.236160.CDS.226 or kb|g.236160.CDS.517 or (kb|g.236160.CDS.19 or kb|g.236160.CDS.1105)

16. aminopeptidase, EC 3.4.13.18
   H2O + Ala-His <=> L-Alanine + L-Histidine  (cytoplasm)
   Genes: kb|g.236160.CDS.226 or kb|g.236160.CDS.517 or (kb|g.236160.CDS.19 or kb|g.236160.CDS.1105)

17. aminopeptidase
   H2O + gly-pro-L => Glycine + H+ + L-Proline  (cytoplasm)
   Genes: kb|g.236160.CDS.226 or kb|g.236160.CDS.517 or (kb|g.236160.CDS.19 or kb|g.236160.CDS.1105)

18. aminopeptidase, EC 3.4.13.18
   H2O + Ala-Leu => L-Alanine + L-Leucine  (cytoplasm)
   Genes: kb|g.236160.CDS.226 or kb|g.236160.CDS.517 or (kb|g.236160.CDS.19 or kb|g.236160.CDS.1105)

Genes: kb|g.236160.CDS.226, kb|g.236160.CDS.517, kb|g.236160.CDS.19, kb|g.236160.CDS.1105